196620.5 (emmamglass/PATHGENN): genome-scale metabolic model of Staphylococcus aureus subsp. aureus MW2
File 196620.5.sbml in the GitHub repository emmamglass/PATHGENN.

The model has 1169 reactions, 1219 metabolites and 879 genes. Metabolites by compartment: cytosol 1171, extracellular 48.
The model file names no subsystems; reactions are grouped by the subsystem or pathway that their identifiers have in BiGG, VMH, KEGG or MetaCyc, so a group may be only a fragment of its pathway.

Subsystems (reactions, genes):
- Reactions with no subsystem: 103, 124
- Purine metabolism: 80, 74
- Pyrimidine metabolism: 70, 53
- Exchange and demand reactions: 49, 0
- Transport: 42, 0
- Fatty acid biosynthesis: 39, 17
- Arginine and proline metabolism: 33, 42
- Glycolysis / Gluconeogenesis: 31, 54
- Glycine, serine and threonine metabolism: 28, 34
- Cysteine and methionine metabolism: 24, 26
- Porphyrin and chlorophyll metabolism: 22, 31
- Ubiquinone and other terpenoid-quinone biosynthesis: 22, 20
- Pentose phosphate pathway: 21, 28
- Metabolism of xenobiotics by cytochrome P450: 20, 5
- Phenylalanine, tyrosine and tryptophan biosynthesis: 19, 23
- Fatty acid elongation: 19, 5
- Alanine, aspartate and glutamate metabolism: 18, 23
- Valine, leucine and isoleucine biosynthesis: 18, 12
- Amino sugar and nucleotide sugar metabolism: 17, 23
- Folate biosynthesis: 17, 15
- Glycerophospholipid metabolism: 16, 21
- Valine, leucine and isoleucine degradation: 16, 12
- Histidine metabolism: 15, 18
- Pyruvate metabolism: 14, 30
- Nicotinate and nicotinamide metabolism: 14, 17
- Galactose metabolism: 13, 21
- Terpenoid backbone biosynthesis: 13, 11
- One carbon pool by folate: 13, 11
- Pantothenate and CoA biosynthesis: 13, 15
- Citrate cycle (TCA cycle): 12, 15
- Phenylalanine metabolism: 12, 19
- Starch and sucrose metabolism: 12, 15
- Lysine biosynthesis: 11, 16
- Drug metabolism - other enzymes: 10, 10
- Methane metabolism: 10, 10
- Tryptophan metabolism: 10, 13
- Riboflavin metabolism: 10, 15
- Fructose and mannose metabolism: 9, 16
- Thiamine metabolism: 9, 12
- Glycerolipid metabolism: 9, 17
- Pentose and glucuronate interconversions: 9, 13
- Benzoate degradation: 8, 10
- Glutathione metabolism: 8, 6
- Glyoxylate and dicarboxylate metabolism: 7, 19
- Selenocompound metabolism: 7, 23
- Fatty Acid Degradation: 7, 14
- Vitamin B6 metabolism: 7, 8
- Propanoate metabolism: 7, 10
- Peptidoglycan biosynthesis: 7, 10
- Sulfur metabolism: 6, 10
- Butanoate metabolism: 6, 5
- Biotin metabolism: 6, 6
- Limonene and pinene degradation: 6, 10
- Glucosinolate biosynthesis: 6, 1
- beta-Alanine metabolism: 5, 7
- Aminobenzoate degradation: 5, 6
- D-Alanine metabolism: 4, 9
- Streptomycin biosynthesis: 4, 11
- Nitrogen metabolism: 4, 11
- Drug metabolism - cytochrome P450: 4, 5
- Nitrotoluene degradation: 4, 2
- Chloroalkane and chloroalkene degradation: 4, 8
- Primary bile acid biosynthesis: 4, 1
- Inositol phosphate metabolism: 3, 4
- Carotenoid biosynthesis: 3, 2
- Cyanoamino acid metabolism: 3, 2
- Ascorbate and aldarate metabolism: 3, 11
- staphyloxanthin biosynthesis: 3, 1
- Tyrosine metabolism: 3, 6
- Chlorocyclohexane and chlorobenzene degradation: 3, 6
- D-Arginine and D-ornithine metabolism: 3, 2
- Taurine and hypotaurine metabolism: 3, 4
- D-Glutamine and D-glutamate metabolism: 3, 4
- alpha-Linolenic acid metabolism: 3, 1
- Styrene degradation: 3, 5
- Xylene degradation: 3, 3
- Lipoic acid metabolism: 2, 4
- Arachidonic acid metabolism: 2, 2
- Phenylpropanoid biosynthesis: 2, 2
- Ether lipid metabolism: 2, 3
- Caprolactam degradation: 2, 6
- Aminoacyl-tRNA biosynthesis: 2, 3
- molybdenum cofactor biosynthesis: 2, 4
- Carbon fixation in photosynthetic organisms: 2, 4
- Naphthalene degradation: 2, 4
- Geraniol degradation: 2, 1
- Sphingolipid metabolism: 2, 2
- Lipopolysaccharide biosynthesis: 2, 2
- capsaicin biosynthesis: 2, 0
- ribose phosphorylation: 1, 1
- Synthesis and degradation of ketone bodies: 1, 2
- glycerol degradation V: 1, 5
- Biosynthesis of unsaturated fatty acids: 1, 4
- pyruvate fermentation to acetate and lactate I: 1, 5
- superpathway of seleno-compound metabolism: 1, 3
- Steroid biosynthesis: 1, 1
- unsaturated, even numbered fatty acid beta-oxidation: 1, 1
- fatty acid beta-oxidation II (peroxisome): 1, 2
- Penicillin and cephalosporin biosynthesis: 1, 1
- Butirosin and neomycin biosynthesis: 1, 4
- Polyketide sugar unit biosynthesis: 1, 1
- C5-Branched dibasic acid metabolism: 1, 2
- Lysine degradation: 1, 1
- Biosynthesis of ansamycins: 1, 2
- Retinol metabolism: 1, 3
- beta-alanine biosynthesis II: 1, 3
- Ethylbenzene degradation: 1, 1
- Phosphonate and phosphinate metabolism: 1, 1
- superpathway of cytosolic glycolysis (plants), pyruvate dehydrogenase and TCA cycle: 1, 4
- Steroid hormone biosynthesis: 1, 1
- base-degraded thiamine salvage: 1, 1
- trehalose degradation I (low osmolarity): 1, 1
- citrate lyase activation: 1, 1
- 4-hydroxyphenylacetate degradation: 1, 1
- Carbon fixation pathways in prokaryotes: 1, 1
- enterobacterial common antigen biosynthesis: 1, 1
- N-Glycan biosynthesis: 1, 1
- nitrate reduction I (denitrification): 1, 0
- iron reduction and absorption: 1, 0
- poly(ribitol phosphate) wall teichoic acid biosynthesis I (B. subtilis): 1, 0
- L-lysine biosynthesis I: 1, 0
- rubber biosynthesis: 1, 0
- nitrite-dependent anaerobic methane oxidation: 1, 0
- hydrogen production I: 1, 0
- nitrate reduction II (assimilatory): 1, 0

Biomass reaction Biomass Reaction: 0.4 Protein biosynthesis + 0.15 RNA transcription + 0.05 DNA replication + 0.05 Lipid + 0.2 Cell Wall polymer + 0.2 Cofactor Pool + 20 H2O + 20 ATP => Biomass + 20 ADP + 20 Phosphate